A KEGG organism pathway
Organism: Candidatus Sulfidibacterium hydrothermale (Prokaryotes > Bacteria > Bacteroidota > Sulfidibacterium) (part 4 of 6)
Genes are placed on KEGG's reference pathway by orthology. The organism may not use every step.

## Reaction sequence 62
3. 3-Deoxy-D-manno-octulosonate 8-phosphate <=> 3-Deoxy-D-manno-octulosonate. 3-Deoxy-D-manno-octulosonate 8-phosphate + H2O <=> 3-Deoxy-D-manno-octulosonate + Orthophosphate (R03350, EC 3.1.3.45). Catalysed by 3-deoxy-D-manno-octulosonate 8-phosphate phosphatase (KDO 8-P phosphatase): LA303_03510, LA303_08655.
4. 3-Deoxy-D-manno-octulosonate <=> CMP-3-deoxy-D-manno-octulosonate. CTP + 3-Deoxy-D-manno-octulosonate <=> Diphosphate + CMP-3-deoxy-D-manno-octulosonate (R03351, EC 2.7.7.38). Catalysed by 3-deoxy-manno-octulosonate cytidylyltransferase (CMP-KDO synthetase): kdsB (LA303_06940).

## Reaction sequence 63 (genes listed for only part of it)
1. Tetrahydrofolate <=> 5,10-Methylenetetrahydrofolate. 5,10-Methylenetetrahydrofolate + Glycine + H2O <=> Tetrahydrofolate + L-Serine (R00945, EC 2.1.2.1). Catalysed by glycine hydroxymethyltransferase: LA303_01025.
2. 5,10-Methylenetetrahydrofolate <=> 5,10-Methenyltetrahydrofolate. 5,10-Methylenetetrahydrofolate + NADP+ <=> 5,10-Methenyltetrahydrofolate + NADPH (R01220, EC 1.5.1.5). Catalysed by methylenetetrahydrofolate dehydrogenase (NADP+) / methenyltetrahydrofolate cyclohydrolase: folD (LA303_03840).
3. 5,10-Methenyltetrahydrofolate <=> 10-Formyltetrahydrofolate. 5,10-Methenyltetrahydrofolate + H2O <=> 10-Formyltetrahydrofolate + H+ (R01655, EC 3.5.4.9). Catalysed by methylenetetrahydrofolate dehydrogenase (NADP+) / methenyltetrahydrofolate cyclohydrolase: folD.
4. 10-Formyltetrahydrofolate <=> Tetrahydrofolate. Reaction R00943. No gene is listed for this step.

## Reaction sequence 64
1. Propanoyl-CoA <=> (S)-Methylmalonyl-CoA. ATP + Propanoyl-CoA + HCO3- <=> ADP + Orthophosphate + (S)-Methylmalonyl-CoA (R01859, EC 6.4.1.3). Catalysed by propionyl-CoA carboxylase beta subunit: LA303_05475.
2. (S)-Methylmalonyl-CoA <=> (R)-Methylmalonyl-CoA. (R)-Methylmalonyl-CoA <=> (S)-Methylmalonyl-CoA (R02765, EC 5.1.99.1). Catalysed by methylmalonyl-CoA/ethylmalonyl-CoA epimerase: mce (LA303_12605).
3. (R)-Methylmalonyl-CoA <=> Succinyl-CoA (R00833, EC 5.4.99.2). Catalysed by methylmalonyl-CoA mutase: LA303_01630, scpA (LA303_01635).

## Reaction sequence 65 (genes listed for only part of it)
1. Sulfate <=> Adenylyl sulfate. ATP + Sulfate <=> Diphosphate + Adenylyl sulfate (R00529, EC 2.7.7.4). Catalysed by bifunctional enzyme CysN/CysC: cysN (LA303_00230), cysN (LA303_00440); sulfate adenylyltransferase subunit 2: cysD (LA303_00445), cysD (LA303_01050).
2. Adenylyl sulfate <=> 3'-Phosphoadenylyl sulfate. ATP + Adenylyl sulfate <=> ADP + 3'-Phosphoadenylyl sulfate (R00509, EC 2.7.1.25). Catalysed by adenylylsulfate kinase: cysC (LA303_00450), cysC (LA303_00775); bifunctional enzyme CysN/CysC: cysN.
3. 3'-Phosphoadenylyl sulfate <=> Sulfite. Thioredoxin + 3'-Phosphoadenylyl sulfate <=> Thioredoxin disulfide + Sulfite + Adenosine 3',5'-bisphosphate (R02021, EC 1.8.4.8). Catalysed by phosphoadenosine phosphosulfate reductase: LA303_08525.
4. Sulfite <=> Hydrogen sulfide. Reaction R00858 or R00859. No gene is listed for this step.

## Reaction sequence 66 (genes listed for only part of it)
1. D-Galactose <=> alpha-D-Galactose (R10619, EC 5.1.3.3). Catalysed by aldose 1-epimerase: LA303_01290.
2. alpha-D-Galactose <=> alpha-D-Galactose 1-phosphate. ATP + alpha-D-Galactose <=> ADP + alpha-D-Galactose 1-phosphate (R01092, EC 2.7.1.6). Catalysed by galactokinase: galK (LA303_01400).
3. alpha-D-Galactose 1-phosphate + UDP-glucose <=> UDP-alpha-D-galactose + D-Glucose 1-phosphate. Reaction R00955. No gene is listed for this step.
4. UDP-alpha-D-galactose <=> UDP-glucose. UDP-glucose <=> UDP-alpha-D-galactose (R00291, EC 5.1.3.2). Catalysed by UDP-glucose 4-epimerase: galE (LA303_05025).

## Reaction sequence 67 (genes listed for only part of it)
1. L-Methionine <=> S-Adenosyl-L-methionine. Orthophosphate + Diphosphate + S-Adenosyl-L-methionine <=> ATP + L-Methionine + H2O (R00177, EC 2.5.1.6). Catalysed by S-adenosylmethionine synthetase: metK (LA303_02265).
2. S-Adenosyl-L-methionine <=> S-Adenosyl-L-homocysteine. Reaction R04858. No gene is listed for this step.
3. S-Adenosyl-L-homocysteine <=> L-Homocysteine. S-Adenosyl-L-homocysteine + H2O <=> Adenosine + L-Homocysteine (R00192, EC 3.13.2.1). Catalysed by adenosylhomocysteinase: ahcY (LA303_00300).
4. L-Serine + L-Homocysteine <=> L-Cystathionine. Reaction R01290. No gene is listed for this step.

## Reaction sequence 68
1. Starch <=> D-Glucose 1-phosphate. Starch + Orthophosphate <=> Amylose + D-Glucose 1-phosphate (R02111, EC 2.4.1.1). Catalysed by glycogen phosphorylase/synthase: glgP (LA303_01420).
2. D-Glucose 1-phosphate <=> D-Glucose 6-phosphate (R08639, EC 5.4.2.2). Catalysed by phosphoglucomutase: LA303_06800.

## Reaction sequence 69 (genes listed for only part of it)
1. Sedoheptulose 7-phosphate <=> D-glycero-alpha-D-manno-Heptose 7-phosphate (R09769, EC 5.3.1.28). Catalysed by D-sedoheptulose 7-phosphate isomerase: LA303_11015.
2. D-glycero-alpha-D-manno-Heptose 7-phosphate <=> D-glycero-alpha-D-manno-Heptose 1,7-bisphosphate. Reaction R09770. No gene is listed for this step.
3. D-glycero-alpha-D-manno-Heptose 1,7-bisphosphate <=> D-glycero-alpha-D-manno-Heptose 1-phosphate. D-glycero-alpha-D-manno-Heptose 1,7-bisphosphate + H2O <=> D-glycero-alpha-D-manno-Heptose 1-phosphate + Orthophosphate (R09771, EC 3.1.3.83). Catalysed by D-glycero-D-manno-heptose 1,7-bisphosphate phosphatase: LA303_11010.
4. D-glycero-alpha-D-manno-Heptose 1-phosphate <=> GDP-D-glycero-alpha-D-manno-heptose. Reaction R09772. No gene is listed for this step.

## Further reactions
- Acetoacetyl-[acp] <=> (3R)-3-Hydroxybutanoyl-[acyl-carrier protein]. (3R)-3-Hydroxybutanoyl-[acyl-carrier protein] + NADP+ <=> Acetoacetyl-[acp] + NADPH + H+ (R04533, EC 1.1.1.100). Catalysed by 3-oxoacyl-[acyl-carrier protein] reductase: fabG.
- But-2-enoyl-[acyl-carrier protein] <=> Butyryl-[acp]. Butyryl-[acp] + NAD+ <=> But-2-enoyl-[acyl-carrier protein] + NADH + H+ (R04429, EC 1.3.1.9). Catalysed by enoyl-[acyl-carrier protein] reductase I: LA303_03700; enoyl-[acyl-carrier protein] reductase II: LA303_11190.
- But-2-enoyl-[acyl-carrier protein] <=> Butyryl-[acp]. Butyryl-[acp] + NADP+ <=> But-2-enoyl-[acyl-carrier protein] + NADPH + H+ (R04430, EC 1.3.1.10). Catalysed by enoyl-[acyl-carrier protein] reductase I: LA303_03700.
- Butyryl-[acp] + Malonyl-[acyl-carrier protein] <=> 3-Oxohexanoyl-[acp]. Butyryl-[acp] + Malonyl-[acyl-carrier protein] <=> 3-Oxohexanoyl-[acp] + CO2 + Acyl-carrier protein (R04952, EC 2.3.1.179). Catalysed by 3-oxoacyl-[acyl-carrier-protein] synthase II: fabF.
- 3-Oxohexanoyl-[acp] <=> (3R)-3-Hydroxyhexanoyl-[acyl-carrier protein]. (3R)-3-Hydroxyhexanoyl-[acyl-carrier protein] + NADP+ <=> 3-Oxohexanoyl-[acp] + NADPH + H+ (R04953, EC 1.1.1.100). Catalysed by 3-oxoacyl-[acyl-carrier protein] reductase: fabG.
- trans-Hex-2-enoyl-[acp] <=> Hexanoyl-[acp]. Hexanoyl-[acp] + NAD+ <=> trans-Hex-2-enoyl-[acp] + NADH + H+ (R04955, EC 1.3.1.9). Catalysed by enoyl-[acyl-carrier protein] reductase I: LA303_03700; enoyl-[acyl-carrier protein] reductase II: LA303_11190.
- trans-Hex-2-enoyl-[acp] <=> Hexanoyl-[acp]. Hexanoyl-[acp] + NADP+ <=> trans-Hex-2-enoyl-[acp] + NADPH + H+ (R04956, EC 1.3.1.10). Catalysed by enoyl-[acyl-carrier protein] reductase I: LA303_03700.
- Hexanoyl-[acp] + Malonyl-[acyl-carrier protein] <=> 3-Oxooctanoyl-[acp]. Hexanoyl-[acp] + Malonyl-[acyl-carrier protein] <=> 3-Oxooctanoyl-[acp] + CO2 + Acyl-carrier protein (R04957, EC 2.3.1.179). Catalysed by 3-oxoacyl-[acyl-carrier-protein] synthase II: fabF.
- 3-Oxooctanoyl-[acp] <=> (3R)-3-Hydroxyoctanoyl-[acyl-carrier protein]. (3R)-3-Hydroxyoctanoyl-[acyl-carrier protein] + NADP+ <=> 3-Oxooctanoyl-[acp] + NADPH + H+ (R04536, EC 1.1.1.100). Catalysed by 3-oxoacyl-[acyl-carrier protein] reductase: fabG.
- trans-Oct-2-enoyl-[acp] <=> Octanoyl-[acp]. Octanoyl-[acp] + NAD+ <=> trans-Oct-2-enoyl-[acp] + NADH + H+ (R04958, EC 1.3.1.9). Catalysed by enoyl-[acyl-carrier protein] reductase I: LA303_03700; enoyl-[acyl-carrier protein] reductase II: LA303_11190.
- trans-Oct-2-enoyl-[acp] <=> Octanoyl-[acp]. Octanoyl-[acp] + NADP+ <=> trans-Oct-2-enoyl-[acp] + NADPH + H+ (R04959, EC 1.3.1.10). Catalysed by enoyl-[acyl-carrier protein] reductase I: LA303_03700.
- Octanoyl-[acp] + Malonyl-[acyl-carrier protein] <=> 3-Oxodecanoyl-[acp]. Octanoyl-[acp] + Malonyl-[acyl-carrier protein] <=> 3-Oxodecanoyl-[acp] + CO2 + Acyl-carrier protein (R04960, EC 2.3.1.179). Catalysed by 3-oxoacyl-[acyl-carrier-protein] synthase II: fabF.
- 3-Oxodecanoyl-[acp] <=> (3R)-3-Hydroxydecanoyl-[acyl-carrier protein]. (3R)-3-Hydroxydecanoyl-[acyl-carrier protein] + NADP+ <=> 3-Oxodecanoyl-[acp] + NADPH (R04534, EC 1.1.1.100). Catalysed by 3-oxoacyl-[acyl-carrier protein] reductase: fabG.
- trans-Dec-2-enoyl-[acp] <=> Decanoyl-[acp]. Decanoyl-[acp] + NAD+ <=> trans-Dec-2-enoyl-[acp] + NADH + H+ (R04961, EC 1.3.1.9). Catalysed by enoyl-[acyl-carrier protein] reductase I: LA303_03700; enoyl-[acyl-carrier protein] reductase II: LA303_11190.
- trans-Dec-2-enoyl-[acp] <=> Decanoyl-[acp]. Decanoyl-[acp] + NADP+ <=> trans-Dec-2-enoyl-[acp] + NADPH + H+ (R04962, EC 1.3.1.10). Catalysed by enoyl-[acyl-carrier protein] reductase I: LA303_03700.
- Decanoyl-[acp] + Malonyl-[acyl-carrier protein] <=> 3-Oxododecanoyl-[acp]. Decanoyl-[acp] + Malonyl-[acyl-carrier protein] <=> 3-Oxododecanoyl-[acp] + CO2 + Acyl-carrier protein (R04963, EC 2.3.1.179). Catalysed by 3-oxoacyl-[acyl-carrier-protein] synthase II: fabF.
- 3-Oxododecanoyl-[acp] <=> (3R)-3-Hydroxydodecanoyl-[acyl-carrier protein]. (3R)-3-Hydroxydodecanoyl-[acyl-carrier protein] + NADP+ <=> 3-Oxododecanoyl-[acp] + NADPH + H+ (R04964, EC 1.1.1.100). Catalysed by 3-oxoacyl-[acyl-carrier protein] reductase: fabG.
- trans-Dodec-2-enoyl-[acp] <=> Dodecanoyl-[acyl-carrier protein]. Dodecanoyl-[acyl-carrier protein] + NAD+ <=> trans-Dodec-2-enoyl-[acp] + NADH + H+ (R04724, EC 1.3.1.9). Catalysed by enoyl-[acyl-carrier protein] reductase I: LA303_03700; enoyl-[acyl-carrier protein] reductase II: LA303_11190.
- trans-Dodec-2-enoyl-[acp] <=> Dodecanoyl-[acyl-carrier protein]. Dodecanoyl-[acyl-carrier protein] + NADP+ <=> trans-Dodec-2-enoyl-[acp] + NADPH + H+ (R04725, EC 1.3.1.10). Catalysed by enoyl-[acyl-carrier protein] reductase I: LA303_03700.
- Dodecanoyl-[acyl-carrier protein] + Malonyl-[acyl-carrier protein] <=> 3-Oxotetradecanoyl-[acp]. Dodecanoyl-[acyl-carrier protein] + Malonyl-[acyl-carrier protein] <=> 3-Oxotetradecanoyl-[acp] + CO2 + Acyl-carrier protein (R04726, EC 2.3.1.179). Catalysed by 3-oxoacyl-[acyl-carrier-protein] synthase II: fabF.
- 3-Oxotetradecanoyl-[acp] <=> (3R)-3-Hydroxytetradecanoyl-[acyl-carrier protein]. (3R)-3-Hydroxytetradecanoyl-[acyl-carrier protein] + NADP+ <=> 3-Oxotetradecanoyl-[acp] + NADPH + H+ (R04566, EC 1.1.1.100). Catalysed by 3-oxoacyl-[acyl-carrier protein] reductase: fabG.
- trans-Tetradec-2-enoyl-[acp] <=> Tetradecanoyl-[acp]. Tetradecanoyl-[acp] + NAD+ <=> trans-Tetradec-2-enoyl-[acp] + NADH + H+ (R04966, EC 1.3.1.9). Catalysed by enoyl-[acyl-carrier protein] reductase I: LA303_03700; enoyl-[acyl-carrier protein] reductase II: LA303_11190.
- trans-Tetradec-2-enoyl-[acp] <=> Tetradecanoyl-[acp]. Tetradecanoyl-[acp] + NADP+ <=> trans-Tetradec-2-enoyl-[acp] + NADPH + H+ (R04967, EC 1.3.1.10). Catalysed by enoyl-[acyl-carrier protein] reductase I: LA303_03700.
- Tetradecanoyl-[acp] + Malonyl-[acyl-carrier protein] <=> 3-Oxohexadecanoyl-[acp]. Tetradecanoyl-[acp] + Malonyl-[acyl-carrier protein] <=> 3-Oxohexadecanoyl-[acp] + CO2 + Acyl-carrier protein (R04968, EC 2.3.1.179). Catalysed by 3-oxoacyl-[acyl-carrier-protein] synthase II: fabF.
- 3-Oxohexadecanoyl-[acp] <=> (3R)-3-Hydroxypalmitoyl-[acyl-carrier protein]. (3R)-3-Hydroxypalmitoyl-[acyl-carrier protein] + NADP+ <=> 3-Oxohexadecanoyl-[acp] + NADPH + H+ (R04543, EC 1.1.1.100). Catalysed by 3-oxoacyl-[acyl-carrier protein] reductase: fabG.
- trans-Hexadec-2-enoyl-[acp] <=> Hexadecanoyl-[acp]. Hexadecanoyl-[acp] + NAD+ <=> trans-Hexadec-2-enoyl-[acp] + NADH + H+ (R04969, EC 1.3.1.9). Catalysed by enoyl-[acyl-carrier protein] reductase I: LA303_03700; enoyl-[acyl-carrier protein] reductase II: LA303_11190.
- trans-Hexadec-2-enoyl-[acp] <=> Hexadecanoyl-[acp]. Hexadecanoyl-[acp] + NADP+ <=> trans-Hexadec-2-enoyl-[acp] + NADPH + H+ (R04970, EC 1.3.1.10). Catalysed by enoyl-[acyl-carrier protein] reductase I: LA303_03700.
- 4-Hydroxybutyryl-CoA <=> Crotonoyl-CoA. 4-Hydroxybutyryl-CoA <=> Crotonoyl-CoA + H2O (R10782, EC 4.2.1.120). Catalysed by 4-hydroxybutyryl-CoA dehydratase / vinylacetyl-CoA-Delta-isomerase: LA303_00675.
- 3-Oxo-OPC8-CoA <=> OPC6-CoA. OPC6-CoA + Acetyl-CoA <=> CoA + 3-Oxo-OPC8-CoA (R07891, EC 2.3.1.16). Catalysed by acetyl-CoA acyltransferase: LA303_07520.
- 3-Oxo-OPC6-CoA <=> OPC4-CoA. OPC4-CoA + Acetyl-CoA <=> CoA + 3-Oxo-OPC6-CoA (R07895, EC 2.3.1.16). Catalysed by acetyl-CoA acyltransferase: LA303_07520.
- 3-Oxo-OPC4-CoA <=> (+)-7-Isojasmonic acid CoA. (+)-7-Isojasmonic acid CoA + Acetyl-CoA <=> CoA + 3-Oxo-OPC4-CoA (R07899, EC 2.3.1.16). Catalysed by acetyl-CoA acyltransferase: LA303_07520.
- (2S)-Ethylmalonyl-CoA <=> (2R)-Ethylmalonyl-CoA (R09979, EC 5.1.99.1). Catalysed by methylmalonyl-CoA/ethylmalonyl-CoA epimerase: mce.
- 2-Oxoglutarate <=> L-Glutamate. L-Glutamate + NADP+ + H2O <=> 2-Oxoglutarate + Ammonia + NADPH + H+ (R00248, EC 1.4.1.13, 1.4.1.4). Catalysed by glutamate dehydrogenase (NADP+): gdhA (LA303_04135), gdhA (LA303_06185); glutamate synthase (NADPH) large chain: gltB (LA303_00135); glutamate synthase (NADPH) small chain: LA303_00130, LA303_01725, gltA (LA303_05515).
- D-Erythrose 4-phosphate + Glycerone phosphate <=> Sedoheptulose 1,7-bisphosphate. Sedoheptulose 1,7-bisphosphate <=> Glycerone phosphate + D-Erythrose 4-phosphate (R01829, EC 4.1.2.13). Catalysed by fructose-bisphosphate aldolase, class II: fbaA.
- S-Methyl-5-thio-D-ribose 1-phosphate <=> S-Methyl-5-thio-D-ribulose 1-phosphate (R04420, EC 5.3.1.23). Catalysed by methylthioribose-1-phosphate isomerase: mtnA (LA303_01000).
- 5-Oxopentanoate <=> Glutarate. 5-Oxopentanoate + NAD+ + H2O <=> Glutarate + NADH + H+ (R02401, EC 1.2.1.20). Catalysed by succinate-semialdehyde dehydrogenase / glutarate-semialdehyde dehydrogenase: LA303_07070.
- Glutaryl-CoA <=> Crotonoyl-CoA. Glutaryl-CoA + Electron-transferring flavoprotein <=> Crotonoyl-CoA + Reduced electron-transferring flavoprotein + CO2 (R02488, EC 1.3.8.6). Catalysed by glutaryl-CoA dehydrogenase: LA303_00555.
- L-2-Aminoadipate 6-semialdehyde <=> L-2-Aminoadipate (R13037). Catalysed by L-aminoadipate-semialdehyde dehydrogenase: LA303_11530.
- Uridine <=> alpha-D-Ribose 1-phosphate. Uridine + Orthophosphate <=> Uracil + alpha-D-Ribose 1-phosphate (R01876, EC 2.4.2.2, 2.4.2.3). Catalysed by uridine phosphorylase: LA303_00045; purine/pyrimidine-nucleoside phosphorylase: LA303_10910.
- Riboflavin <=> FMN. ATP + Riboflavin <=> ADP + FMN (R00549, EC 2.7.1.26). Catalysed by riboflavin kinase / FMN adenylyltransferase: LA303_01840.
- FMN <=> FAD. ATP + FMN <=> Diphosphate + FAD (R00161, EC 2.7.7.2). Catalysed by riboflavin kinase / FMN adenylyltransferase: LA303_01840.
- Thiamin monophosphate <=> Thiamin diphosphate. ATP + Thiamin monophosphate <=> ADP + Thiamin diphosphate (R00617, EC 2.7.4.16). Catalysed by thiamine-monophosphate kinase: thiL (LA303_03045).
- 2-Methoxy-6-all-trans-polyprenyl-1,4-benzoquinol <=> 5-Methoxy-2-methyl-3-(all-trans-polyprenyl)benzene-1,4-diol. S-Adenosyl-L-methionine + 2-Methoxy-6-all-trans-polyprenyl-1,4-benzoquinol <=> S-Adenosyl-L-homocysteine + 5-Methoxy-2-methyl-3-(all-trans-polyprenyl)benzene-1,4-diol (R09737, EC 2.1.1.201). Catalysed by demethylmenaquinone methyltransferase / 2-methoxy-6-polyprenyl-1,4-benzoquinol methylase: ubiE.
- Cob(II)yrinate a,c diamide <=> Adenosyl cobyrinate a,c diamide. 2 ATP + 2 Cob(II)yrinate a,c diamide + [Reduced NADPH---hemoprotein reductase] <=> 2 Triphosphate + 2 Adenosyl cobyrinate a,c diamide + [Oxidized NADPH---hemoprotein reductase] (R12184, EC 2.5.1.17). Catalysed by cob(I)alamin adenosyltransferase: LA303_11940.
- (3S)-3-Hydroxyadipyl-CoA <=> 3-Oxoadipyl-CoA. (3S)-3-Hydroxyadipyl-CoA + NAD+ <=> 3-Oxoadipyl-CoA + NADH + H+ (R06941, EC 1.1.1.157). Catalysed by 3-hydroxybutyryl-CoA dehydrogenase: LA303_01585, LA303_10515.
- 3-Oxoadipyl-CoA <=> Succinyl-CoA. Succinyl-CoA + Acetyl-CoA <=> CoA + 3-Oxoadipyl-CoA (R00829, EC 2.3.1.16). Catalysed by acetyl-CoA acyltransferase: LA303_07520.
- (Z)-But-2-ene-1,2,3-tricarboxylate <=> (2S,3R)-3-Hydroxybutane-1,2,3-tricarboxylate. (2S,3R)-3-Hydroxybutane-1,2,3-tricarboxylate <=> (Z)-But-2-ene-1,2,3-tricarboxylate + H2O (R04425, EC 4.2.1.99). Catalysed by aconitate hydratase A / 2-methylisocitrate dehydratase: LA303_07310.
- Oxaloacetate <=> L-Aspartate. L-Aspartate + 2-Oxoglutarate <=> Oxaloacetate + L-Glutamate (R00355, EC 2.6.1.1). Catalysed by aspartate aminotransferase: LA303_03995, LA303_08665.
- Coenzyme M 7-mercaptoheptanoylthreonine-phosphate heterodisulfide <=> Coenzyme B + Coenzyme M. Coenzyme B + Coenzyme M + 2 Oxidized ferredoxin <=> Coenzyme M 7-mercaptoheptanoylthreonine-phosphate heterodisulfide + 2 Reduced ferredoxin + 2 H+ (R11931, EC 1.8.7.3). Catalysed by heterodisulfide reductase subunit A2: LA303_10760, LA303_10765.
- Coenzyme M 7-mercaptoheptanoylthreonine-phosphate heterodisulfide <=> Coenzyme B + Coenzyme M. Coenzyme B + Coenzyme M + 2 Coenzyme F420 + 2 Reduced ferredoxin + 2 H+ <=> Coenzyme M 7-mercaptoheptanoylthreonine-phosphate heterodisulfide + 2 Reduced coenzyme F420 + 2 Oxidized ferredoxin (R11928, EC 1.8.98.4). Catalysed by heterodisulfide reductase subunit A2: LA303_10760, LA303_10765.
- Coenzyme M 7-mercaptoheptanoylthreonine-phosphate heterodisulfide <=> Coenzyme B + Coenzyme M. Coenzyme B + Coenzyme M + 2 Reduced ferredoxin + 2 H+ <=> Coenzyme M 7-mercaptoheptanoylthreonine-phosphate heterodisulfide + 2 Oxidized ferredoxin + 2 Hydrogen (R11943, EC 1.8.98.5). Catalysed by heterodisulfide reductase subunit A2: LA303_10760, LA303_10765; F420-non-reducing hydrogenase iron-sulfur subunit: LA303_10755.
- Coenzyme M 7-mercaptoheptanoylthreonine-phosphate heterodisulfide <=> Coenzyme B + Coenzyme M. Coenzyme B + Coenzyme M + 2 Reduced ferredoxin + 2 CO2 + 2 H+ <=> Coenzyme M 7-mercaptoheptanoylthreonine-phosphate heterodisulfide + 2 Oxidized ferredoxin + 2 Formate (R11944, EC 1.8.98.6). Catalysed by heterodisulfide reductase subunit A2: LA303_10760, LA303_10765; F420-non-reducing hydrogenase iron-sulfur subunit: LA303_10755.
- Anthraniloyl-CoA <=> 2-Methylquinolin-4-ol. Anthraniloyl-CoA + 2 Malonyl-CoA <=> 2-Methylquinolin-4-ol + 3 CO2 + 3 CoA (R12049, EC 2.3.1.-). Catalysed by acyl carrier protein: LA303_13230.
- Indoleglycerol phosphate <=> Indole. Indoleglycerol phosphate <=> Indole + D-Glyceraldehyde 3-phosphate (R02340, EC 4.2.1.20). Catalysed by tryptophan synthase alpha chain: trpA; tryptophan synthase beta chain: trpB.
- Nitric oxide <=> Nitrous oxide. 2 Nitric oxide + 2 Ferrocytochrome c + 2 H+ <=> Nitrous oxide + 2 Ferricytochrome c + H2O (R00294, EC 1.7.2.5). Catalysed by nitric oxide reductase subunit B: LA303_04370.
- Nitrous oxide <=> Nitrogen. Nitrogen + 2 Ferricytochrome c + H2O <=> Nitrous oxide + 2 Ferrocytochrome c + 2 H+ (R02804, EC 1.7.2.4). Catalysed by nitrous-oxide reductase: nosZ (LA303_10175), LA303_10180.
- Acetate <=> Acetyl-CoA. ATP + Acetate + CoA <=> AMP + Diphosphate + Acetyl-CoA (R00235, EC 6.2.1.1). Catalysed by acetyl-CoA synthetase: acs (LA303_00180), LA303_01960.
- 5,10-Methylenetetrahydrofolate <=> 5-Methyltetrahydrofolate. 5-Methyltetrahydrofolate + NAD+ <=> 5,10-Methylenetetrahydrofolate + NADH + H+ (R07168, EC 1.5.1.54). Catalysed by methylenetetrahydrofolate reductase (NADH): metF (LA303_00530).
- 2-Oxo-3-hydroxy-4-phosphobutanoate <=> O-Phospho-4-hydroxy-L-threonine. O-Phospho-4-hydroxy-L-threonine + 2-Oxoglutarate <=> 2-Oxo-3-hydroxy-4-phosphobutanoate + L-Glutamate (R05085, EC 2.6.1.52). Catalysed by phosphoserine aminotransferase: serC.
- 3-Amino-2-oxopropyl phosphate <=> Pyridoxine phosphate. 3-Amino-2-oxopropyl phosphate + 1-Deoxy-D-xylulose 5-phosphate <=> Pyridoxine phosphate + Orthophosphate + 2 H2O (R05838, EC 2.6.99.2). Catalysed by pyridoxine 5-phosphate synthase: LA303_10245.
- Thiamin monophosphate <=> Thiamine. Thiamin monophosphate + H2O <=> Thiamine + Orthophosphate (R02135, EC 3.1.3.100). Catalysed by ribosome biogenesis GTPase / thiamine phosphate phosphatase: rsgA (LA303_01160).
- 2-trans,6-trans-Farnesal <=> Farnesoic acid. 2-trans,6-trans-Farnesal + NAD+ + H2O <=> Farnesoic acid + NADH + H+ (R08146, EC 1.2.1.3). Catalysed by aldehyde dehydrogenase (NAD+): LA303_10440.
- 5,6-Dihydrouracil <=> 3-Ureidopropionate. 5,6-Dihydrouracil + H2O <=> 3-Ureidopropionate (R02269, EC 3.5.2.2). Catalysed by dihydropyrimidinase: hydA (LA303_01645).
- (R)-5,6-Dihydrothymine <=> (R)-3-Ureidoisobutyrate. (R)-5,6-Dihydrothymine + H2O <=> (R)-3-Ureidoisobutyrate (R03055, EC 3.5.2.2). Catalysed by dihydropyrimidinase: hydA.
- Pimeloyl-[acyl-carrier protein] <=> 8-Amino-7-oxononanoate. Pimeloyl-[acyl-carrier protein] + L-Alanine <=> 8-Amino-7-oxononanoate + Acyl-carrier protein + CO2 (R10124, EC 2.3.1.47). Catalysed by 8-amino-7-oxononanoate synthase: LA303_02020, LA303_11280.
- Pimeloyl-CoA <=> 8-Amino-7-oxononanoate. Pimeloyl-CoA + L-Alanine <=> 8-Amino-7-oxononanoate + CoA + CO2 (R03210, EC 2.3.1.47). Catalysed by 8-amino-7-oxononanoate synthase: LA303_02020, LA303_11280.
- ADP-glucose <=> Amylose. ADP-glucose + Amylose <=> ADP + Amylose (R02421, EC 2.4.1.21). Catalysed by starch synthase: LA303_01865.
- (Gal)1 (GlcNAc)2 (S)1 <=> (Gal)1 (GlcNAc)1 (S)1. G13074 + H2O <=> G01391 + N-Acetyl-D-glucosamine (R07809, EC 3.2.1.52). Catalysed by hexosaminidase: LA303_05800.
- (Gal)1 (GlcNAc)2 (S)2 <=> (Gal)1 (GlcNAc)1 (S)1. G13073 + H2O <=> G01391 + N-Acetyl-D-glucosamine 6-sulfate (R07810, EC 3.2.1.52). Catalysed by hexosaminidase: LA303_05800.
- 7,8-Dihydroneopterin 3'-triphosphate <=> 6-Pyruvoyltetrahydropterin. 7,8-Dihydroneopterin 3'-triphosphate <=> 6-Pyruvoyltetrahydropterin + Triphosphate (R04286, EC 4.2.3.12). Catalysed by 6-pyruvoyltetrahydropterin/6-carboxytetrahydropterin synthase: LA303_00805, LA303_13030.
- L-Serine <=> O-Acetyl-L-serine. L-Serine + Acetyl-CoA <=> O-Acetyl-L-serine + CoA (R00586, EC 2.3.1.30). Catalysed by serine O-acetyltransferase: LA303_00400.
- Ammonia <=> L-Glutamine. ATP + L-Glutamate + Ammonia <=> ADP + Orthophosphate + L-Glutamine (R00253, EC 6.3.1.2). Catalysed by glutamine synthetase: LA303_11000.
- N-Acetylornithine <=> L-Ornithine. N-Acetylornithine + H2O <=> Acetate + L-Ornithine (R00669, EC 3.5.1.16). Catalysed by acetylornithine deacetylase: LA303_08235.
- UDP-glucose <=> Amylose. UDP-glucose + Amylose <=> UDP + Amylose (R00292, EC 2.4.1.11). Catalysed by glycogen phosphorylase/synthase: glgP.
- L-Serine <=> Pyruvate. L-Serine <=> Pyruvate + Ammonia (R00220, EC 4.3.1.17). Catalysed by L-serine dehydratase: LA303_10730.
- 3-Aminopropanal <=> beta-Alanine. 3-Aminopropanal + NAD+ + H2O <=> beta-Alanine + NADH + H+ (R00904, EC 1.2.1.3). Catalysed by aldehyde dehydrogenase (NAD+): LA303_10440.
- 1D-myo-Inositol 3-phosphate <=> myo-Inositol. 1D-myo-Inositol 3-phosphate + H2O <=> myo-Inositol + Orthophosphate (R01187, EC 3.1.3.25). Catalysed by myo-inositol-1(or 4)-monophosphatase: LA303_07665.
- L-Arginine <=> Agmatine. L-Arginine <=> Agmatine + CO2 (R00566, EC 4.1.1.19). Catalysed by arginine decarboxylase: LA303_12100.
- N4-Acetylaminobutanal <=> 4-Acetamidobutanoate. N4-Acetylaminobutanal + NAD+ + H2O <=> 4-Acetamidobutanoate + NADH + H+ (R05050, EC 1.2.1.3). Catalysed by aldehyde dehydrogenase (NAD+): LA303_10440.
- Benzoyl-CoA <=> Cyclohexa-1,5-diene-1-carbonyl-CoA. Benzoyl-CoA + Reduced ferredoxin + 2 ATP + 2 H2O <=> Cyclohexa-1,5-diene-1-carbonyl-CoA + Oxidized ferredoxin + 2 Orthophosphate + 2 ADP (R02451, EC 1.3.7.8). Catalysed by benzoyl-CoA reductase subunit C: LA303_09490.
- 2,5-Dioxopentanoate <=> 2-Oxoglutarate. 2,5-Dioxopentanoate + NADP+ + H2O <=> 2-Oxoglutarate + NADPH + H+ (R00264, EC 1.2.1.3). Catalysed by aldehyde dehydrogenase (NAD+): LA303_10440.
- 1,6-Anhydro-N-acetyl-beta-muramate <=> N-Acetylmuramic acid 6-phosphate. ATP + 1,6-Anhydro-N-acetyl-beta-muramate + H2O <=> ADP + N-Acetylmuramic acid 6-phosphate (R12755, EC 2.7.1.170). Catalysed by anhydro-N-acetylmuramic acid kinase: LA303_11490.
- alpha-D-Glucose 6-phosphate <=> D-Glucose 1-phosphate. D-Glucose 1-phosphate <=> alpha-D-Glucose 6-phosphate (R00959, EC 5.4.2.2). Catalysed by phosphoglucomutase: LA303_06800.
- L-Ornithine <=> D-Ornithine (R00672, EC 5.1.1.12). Catalysed by ornithine racemase: LA303_06475.
- L-Arogenate <=> L-Phenylalanine. L-Arogenate <=> L-Phenylalanine + H2O + CO2 (R00691, EC 4.2.1.51). Catalysed by prephenate dehydratase: LA303_01970.
- L-Glutamate 5-semialdehyde <=> L-Glutamate. L-Glutamate 5-semialdehyde + NADP+ + H2O <=> L-Glutamate + NADPH + H+ (R13148, EC 1.2.1.88). Catalysed by 1-pyrroline-5-carboxylate dehydrogenase: pruA (LA303_11615).
- UDP-glucuronate <=> UDP-D-xylose. UDP-glucuronate <=> UDP-D-xylose + CO2 (R01384, EC 4.1.1.35). Catalysed by UDP-glucuronate decarboxylase: LA303_06810.
- UDP-N-acetyl-alpha-D-glucosamine <=> UDP-N-acetyl-D-mannosamine (R00420, EC 5.1.3.14). Catalysed by UDP-N-acetylglucosamine 2-epimerase (non-hydrolysing): wecB (LA303_00365).
- Hexadecanoic acid <=> Palmitoyl-CoA. ATP + Hexadecanoic acid + CoA <=> AMP + Palmitoyl-CoA + Diphosphate (R01280, EC 6.2.1.3). Catalysed by long-chain-fatty-acid---CoA ligase: LA303_00875, LA303_02290, LA303_05740, LA303_05940, LA303_07505, LA303_09435, LA303_09495, LA303_10025, LA303_13275.
- Ubiquinone + NADH + H+ => Ubiquinol + NAD+. Ubiquinone + NADH + H+ + 4 H+ <=> Ubiquinol + NAD+ + 4 H+ (R11945, EC 7.1.1.2). Catalysed by NADH-quinone oxidoreductase subunit B: LA303_01740; NADH-quinone oxidoreductase subunit C: LA303_01735; NADH-quinone oxidoreductase subunit D: LA303_01730; NADH-quinone oxidoreductase subunit H: LA303_01745; NADH-quinone oxidoreductase subunit M: LA303_01750; NADH-quinone oxidoreductase subunit N: LA303_01755.
- D-Ribose 5-phosphate <=> 5-Phospho-alpha-D-ribose 1-diphosphate. ATP + D-Ribose 5-phosphate <=> AMP + 5-Phospho-alpha-D-ribose 1-diphosphate (R01049, EC 2.7.6.1). Catalysed by ribose-phosphate pyrophosphokinase: LA303_13335.
- ADP + Orthophosphate <=> ATP + H2O. ATP + H2O <=> ADP + Orthophosphate (R00086, EC 3.6.1.15). Catalysed by nucleoside-triphosphatase: LA303_08340.
- 2-Oxoadipate <=> Glutaryl-CoA. 2-Oxoadipate + CoA + NAD+ <=> Glutaryl-CoA + CO2 + NADH + H+ (R01933, EC 1.2.1.-). Catalysed by dihydrolipoyl dehydrogenase: lpdA; 2-oxoglutarate dehydrogenase E2 component (dihydrolipoamide succinyltransferase): LA303_05775, odhB.
- Malonyl-[acyl-carrier protein] + Hexadecanoyl-[acp] <=> 3-Oxostearoyl-[acp]. Hexadecanoyl-[acp] + Malonyl-[acyl-carrier protein] <=> 3-Oxostearoyl-[acp] + Acyl-carrier protein + CO2 (R07762, EC 2.3.1.179). Catalysed by 3-oxoacyl-[acyl-carrier-protein] synthase II: fabF.
- 3-Oxostearoyl-[acp] <=> (3R)-3-Hydroxyoctadecanoyl-[acyl-carrier protein]. 3-Oxostearoyl-[acp] + NADPH + H+ <=> (3R)-3-Hydroxyoctadecanoyl-[acyl-carrier protein] + NADP+ (R07763, EC 1.1.1.100). Catalysed by 3-oxoacyl-[acyl-carrier protein] reductase: fabG.
- (2E)-Octadecenoyl-[acp] <=> Octadecanoyl-[acyl-carrier protein]. (2E)-Octadecenoyl-[acp] + NADH + H+ <=> Octadecanoyl-[acyl-carrier protein] + NAD+ (R07765, EC 1.3.1.9). Catalysed by enoyl-[acyl-carrier protein] reductase I: LA303_03700; enoyl-[acyl-carrier protein] reductase II: LA303_11190.
- Octanoic acid <=> [Lipoyl-carrier protein E2]-N6-octanoyl-L-lysine. ATP + Octanoic acid + Lipoyl-carrier protein E2 <=> [Lipoyl-carrier protein E2]-N6-octanoyl-L-lysine + AMP + Diphosphate (R12429, EC 6.3.1.20). Catalysed by lipoate---protein ligase: LA303_04535.
- CoA <=> Acyl-carrier protein. CoA + Apo-[acyl-carrier protein] <=> Adenosine 3',5'-bisphosphate + Acyl-carrier protein (R01625, EC 2.7.8.7). Catalysed by holo-[acyl-carrier protein] synthase: LA303_13085.
- Acyl-carrier protein <=> Pantetheine 4'-phosphate. Acyl-carrier protein + H2O <=> Pantetheine 4'-phosphate + Apo-[acyl-carrier protein] (R01623, EC 3.1.4.14). Catalysed by acyl carrier protein phosphodiesterase: LA303_03495.
- Acetoacetyl-CoA <=> Acetoacetate. Succinyl-CoA + Acetoacetate <=> Succinate + Acetoacetyl-CoA (R00410, EC 2.8.3.5). Catalysed by 3-oxoacid CoA-transferase subunit A: LA303_12405; 3-oxoacid CoA-transferase subunit B: LA303_12395.
- Acetoacetyl-CoA <=> (S)-3-Hydroxybutanoyl-CoA. (S)-3-Hydroxybutanoyl-CoA + NADP+ <=> Acetoacetyl-CoA + NADPH + H+ (R01976, EC 1.1.1.157). Catalysed by 3-hydroxybutyryl-CoA dehydrogenase: LA303_01585, LA303_10515.
- Propanoyl-CoA <=> Propanoyl phosphate. Propanoyl-CoA + Orthophosphate <=> Propanoyl phosphate + CoA (R00921, EC 2.3.1.8). Catalysed by phosphate acetyltransferase: pta.

Name of this pathway: Metabolic pathways - Candidatus Sulfidibacterium hydrothermale
KEGG pathway shyr01100
